One subsystem of Gut microbiome atlas model msp_1052, a genome-scale metabolic model of Bacteroidales bacterium 52 46 (metagenomic species pangenome msp_1052): 8 reactions.
The model file names no subsystems; reactions are grouped by the subsystem or pathway that their identifiers have in BiGG, VMH, KEGG or MetaCyc, so a group may be only a fragment of its pathway.

1. (R)-2-Methyl-3-oxopropanoyl-CoA CoA-carbonylmutase, EC 5.4.99.2
   L-methylmalonyl-CoA ⇌ Succinyl-CoA  (cytosol)

2. L-Leucine:2-oxoglutarate aminotransferase, EC 2.6.1.42, 2.6.1.6, 2.6.1.67
   2-Oxoglutarate + L-Leucine ⇌ L-Glutamate + 4MOP  (cytosol)

3. L-Valine:2-oxoglutarate aminotransferase, EC 2.6.1.42, 2.6.1.6
   2-Oxoglutarate + L-Valine ⇌ L-Glutamate + 3-Methyl-2-oxobutanoate  (cytosol)

4. L-Isoleucine:2-oxoglutarate aminotransferase, EC 2.6.1.42
   2-Oxoglutarate + L-Isoleucine ⇌ L-Glutamate + 3MOP  (cytosol)

5. Propanoyl-CoA:carbon-dioxide ligase (ADP-forming), EC 6.4.1.3
   ATP + Propionyl-CoA + H2CO3 → ADP + Phosphate + H+ + D-methylmalonyl-CoA  (cytosol)

6. (R)-2-Methyl-3-oxopropanoyl-CoA 2-epimerase, EC 5.1.99.1
   L-methylmalonyl-CoA ⇌ D-methylmalonyl-CoA  (cytosol)

7. 3-Methylbutanoyl-CoA:(acceptor) 2,3-oxidoreductase, EC 1.3.99.3, 1.3.99.10
   FADH2 + Dimethylacryloyl-CoA → FAD + Isovaleryl-CoA  (cytosol)

8. 3-Methylcrotonoyl-CoA:carbon-dioxide ligase (ADP-forming), EC 6.4.1.4
   ATP + H2CO3 + Dimethylacryloyl-CoA ⇌ ADP + Phosphate + H+ + 3-Methylglutaconyl-CoA  (cytosol)

Subsystem: Valine, leucine and isoleucine degradation